# Thiamine metabolism - Listeria monocytogenes serotype 4b LL195
KEGG pathway lmog00730
Organism: Listeria monocytogenes serotype 4b LL195 (Prokaryotes > Bacteria > Bacilli > Listeria)
Projected from a reference pathway through KEGG orthologs, so not all of it need apply to this organism.
Class: Metabolism > Metabolism of cofactors and vitamins

Thiamine salvage pathway, HMP/HET => TMP (module M00899, complete in this genome)
Step 1: 5-(2-Hydroxyethyl)-4-methylthiazole => 4-Methyl-5-(2-phosphooxyethyl)thiazole. ATP + 5-(2-Hydroxyethyl)-4-methylthiazole <=> ADP + 4-Methyl-5-(2-phosphooxyethyl)thiazole (R04448, EC 2.7.1.50). Catalysed by hydroxyethylthiazole kinase: thiM (BN389_03370).
Step 2: New starting compound: 4-Amino-5-hydroxymethyl-2-methylpyrimidine => 4-Amino-2-methyl-5-(phosphooxymethyl)pyrimidine. ATP + 4-Amino-5-hydroxymethyl-2-methylpyrimidine <=> ADP + 4-Amino-2-methyl-5-(phosphooxymethyl)pyrimidine (R03471, EC 2.7.1.49). Catalysed by hydroxymethylpyrimidine/phosphomethylpyrimidine kinase: thiD (BN389_03380).
Step 3: 4-Amino-2-methyl-5-(phosphooxymethyl)pyrimidine => 4-Amino-5-hydroxymethyl-2-methylpyrimidine diphosphate. ATP + 4-Amino-2-methyl-5-(phosphooxymethyl)pyrimidine <=> ADP + 4-Amino-5-hydroxymethyl-2-methylpyrimidine diphosphate (R04509, EC 2.7.4.7). Catalysed by hydroxymethylpyrimidine/phosphomethylpyrimidine kinase: thiD.
Step 4: 4-Amino-5-hydroxymethyl-2-methylpyrimidine diphosphate + 4-Methyl-5-(2-phosphooxyethyl)thiazole => Thiamin monophosphate. 4-Amino-5-hydroxymethyl-2-methylpyrimidine diphosphate + 4-Methyl-5-(2-phosphooxyethyl)thiazole <=> Diphosphate + Thiamin monophosphate (R03223, EC 2.5.1.3). Catalysed by thiamine-phosphate pyrophosphorylase: thiE (BN389_03390).

Further reactions
Adenylyl-[sulfur-carrier protein] => Thiocarboxy-[sulfur-carrier protein]. [Enzyme]-S-sulfanylcysteine + Adenylyl-[sulfur-carrier protein] + Reduced acceptor <=> AMP + Thiocarboxy-[sulfur-carrier protein] + [Enzyme]-cysteine + Acceptor (R07461, EC 2.8.1.4). Catalysed by tRNA uracil 4-sulfurtransferase: thiI (BN389_16170).
4-Amino-5-hydroxymethyl-2-methylpyrimidine diphosphate + 2-(2-Carboxy-4-methylthiazol-5-yl)ethyl phosphate => Thiamin monophosphate. 4-Amino-5-hydroxymethyl-2-methylpyrimidine diphosphate + 2-(2-Carboxy-4-methylthiazol-5-yl)ethyl phosphate <=> Thiamin monophosphate + Diphosphate + CO2 (R10712, EC 2.5.1.3). Catalysed by thiamine-phosphate pyrophosphorylase: thiE.
Thiamin monophosphate => Thiamine. Thiamin monophosphate + H2O <=> Thiamine + Orthophosphate (R02135, EC 3.1.3.100). Catalysed by ribosome biogenesis GTPase / thiamine phosphate phosphatase: rsgA2 (BN389_13560), rsgA1 (BN389_18440).
Thiamine => Thiamin diphosphate. ATP + Thiamine <=> AMP + Thiamin diphosphate (R00619, EC 2.7.6.2). Catalysed by thiamine pyrophosphokinase: thiN (BN389_18420).
Thiamin diphosphate => Thiamin monophosphate. Thiamin diphosphate + H2O <=> Thiamin monophosphate + Orthophosphate (R00615, EC 3.6.1.-). Catalysed by ribosome biogenesis GTPase / thiamine phosphate phosphatase: rsgA2, rsgA1.
Thiamin diphosphate => Thiamin triphosphate. Thiamin diphosphate + ADP <=> Thiamin triphosphate + AMP (R11319, EC 2.7.4.3). Catalysed by adenylate kinase: adk (BN389_25710).
Thiamine => 4-Amino-5-hydroxymethyl-2-methylpyrimidine + 5-(2-Hydroxyethyl)-4-methylthiazole. Thiamine + H2O <=> 4-Amino-5-hydroxymethyl-2-methylpyrimidine + 5-(2-Hydroxyethyl)-4-methylthiazole + H+ (R02133, EC 3.5.99.2). Catalysed by thiaminase (transcriptional activator TenA): tenA (BN389_03360).
4-Amino-5-aminomethyl-2-methylpyrimidine => 4-Amino-5-hydroxymethyl-2-methylpyrimidine. 4-Amino-5-aminomethyl-2-methylpyrimidine + H2O <=> 4-Amino-5-hydroxymethyl-2-methylpyrimidine + Ammonia (R09993, EC 3.5.99.2). Catalysed by thiaminase (transcriptional activator TenA): tenA.
D-Glyceraldehyde 3-phosphate + Pyruvate => 1-Deoxy-D-xylulose 5-phosphate. Pyruvate + D-Glyceraldehyde 3-phosphate <=> 1-Deoxy-D-xylulose 5-phosphate + CO2 (R05636, EC 2.2.1.7). Catalysed by 1-deoxy-D-xylulose-5-phosphate synthase: dxs (BN389_13890).
[Enzyme]-cysteine + L-Cysteine => [Enzyme]-S-sulfanylcysteine. [Enzyme]-cysteine + L-Cysteine <=> [Enzyme]-S-sulfanylcysteine + L-Alanine (R07460, EC 2.8.1.7). Catalysed by cysteine desulfurase: iscS1 (BN389_15380), BN389_16180, nifS (BN389_20420).

Modules complete in this genome
Thiamine salvage pathway, HMP/HET => TMP (M00899)
